INOSITOL PHOSPHATE METABOLISM in an organism or community that the file does not name
Subsystem of model (LewisLabUCSD/iCHO3K), a genome-scale metabolic model of an organism or community that the file does not name. It holds 58 reactions and 64 genes.

1. 1D-myo-inositol-3-phosphate lyase (isomerizing) (MI3PS), EC 5.5.1.4
   D-Glucose 6-phosphate ⇌ 1D-myo-inositol 3-phosphate(2-)  (cytosol)
   Genes: 100767831

2. myo-inositol 3-phosphatase (MI3PP), EC 3.1.3.25
   H2O + 1D-myo-inositol 3-phosphate(2-) → phosphate + myo-inositol  (cytosol)
   Genes: (100763112) or (100760520)

3. inositol oxygenase (INOSTO), EC 1.13.99.1
   O2 + myo-inositol → H+ + H2O + D-glucuronate  (cytosol)
   Genes: 100756277

4. inositol-1,2,3,4,5,6-hexaphosphate 2-phosphatase (MI123456PP)
   H2O + myo-inositol hexakisphosphate(12-) → phosphate + myo-inositol 1,3,4,5,6-pentakisphosphate(10-)  (cytosol)

5. inositol-1,3,4,5,6-pentakisphosphate 2-kinase (MI13456PK)
   ATP(4-) + myo-inositol 1,3,4,5,6-pentakisphosphate(10-) → H+ + ADP(3-) + myo-inositol hexakisphosphate(12-)  (cytosol)
   Genes: 100755765

6. inositol hexakisphosphate kinase (MINOHPK)
   ATP(4-) + myo-inositol hexakisphosphate(12-) → ADP(3-) + 5-diphospho-1D-myo-inositol pentakisphosphate(13-)  (cytosol)
   Genes: (100760280) or (100767441) or (100769408) or (100772883)

7. 5-diphosphoinositol-1,2,3,4,6-pentakisphosphate diphosphohydrolase (PMI12346PH), EC 3.6.1.52
   H2O + 5-diphospho-1D-myo-inositol pentakisphosphate(13-) → H+ + phosphate + myo-inositol hexakisphosphate(12-)  (cytosol)

8. inositol-1,3,4,5-trisphosphate 5-phosphatase (MI1345PP)
   H2O + 1D-myo-inositol 1,3,4,5-tetrakisphosphate(8-) → phosphate + 1D-myo-inositol 1,3,4-trisphosphate(6-)  (cytosol)
   Genes: (100751850) or (100757174) or (100760037) or (100761777) or (100764735)

9. inositol-1,3,4-trisphosphate 4-phosphatase (MI134P4P), EC 3.1.3.66
   H2O + 1D-myo-inositol 1,3,4-trisphosphate(6-) → phosphate + 1D-myo-Inositol 1,3-bisphosphate  (cytosol)
   Genes: (100767245) or (100771589)

10. inositol-1,3-bisphosphate 3-phosphatase (MI13PP), EC 3.1.3.64
   H2O + 1D-myo-Inositol 1,3-bisphosphate → phosphate + 1D-myo-inositol 1-phosphate(2-)  (cytosol)

11. myo-inositol 1-phosphatase (MI1PP), EC 3.1.3.25
   H2O + 1D-myo-inositol 1-phosphate(2-) → phosphate + myo-inositol  (cytosol)
   Genes: (100763112) or (100760520)

12. inositol-1,3,4-trisphosphate 5-kinase (MI134PK_5)
   ATP(4-) + 1D-myo-inositol 1,3,4-trisphosphate(6-) → H+ + ADP(3-) + 1D-myo-inositol 1,3,4,5-tetrakisphosphate(8-)  (cytosol)
   Genes: 100768438

13. inositol-1,3,4-trisphosphate 1-phosphatase (MI134PP), EC 3.1.3.57
   H2O + 1D-myo-inositol 1,3,4-trisphosphate(6-) → phosphate + 1D-myo-Inositol 3,4-bisphosphate  (cytosol)
   Genes: 100755639

14. inositol-3,4-bisphosphate 4-phosphatase (MI34PP), EC 3.1.3.66
   H2O + 1D-myo-Inositol 3,4-bisphosphate → phosphate + 1D-myo-inositol 3-phosphate(2-)  (cytosol)
   Genes: (100767245) or (100771589)

15. inositol-1,4,5-trisphosphate 3-kinase (MI145PK)
   ATP(4-) + 1D-myo-inositol 1,4,5-trisphosphate(6-) → H+ + ADP(3-) + 1D-myo-inositol 1,3,4,5-tetrakisphosphate(8-)  (cytosol)
   Genes: (100770355) or (100774983) or (100772914)

16. inositol-1,4,5-trisphosphate 5-phosphatase (MI145PP)
   H2O + 1D-myo-inositol 1,4,5-trisphosphate(6-) → phosphate + (1R,2R,3R,4R,5R,6S)-2,3,5,6-tetrahydroxy-4-(phosphonatooxy)cyclohexyl phosphate  (cytosol)
   Genes: (100751850) or (100757174) or (100760037) or (100761777)

17. inositol-1,4-bisphosphate 4-phosphatase (MI14P4P)
   H2O + (1R,2R,3R,4R,5R,6S)-2,3,5,6-tetrahydroxy-4-(phosphonatooxy)cyclohexyl phosphate → phosphate + 1D-myo-inositol 1-phosphate(2-)  (cytosol)

18. inositol-1,4-bisphosphate 1-phosphatase (MI14PP), EC 3.1.3.57
   H2O + (1R,2R,3R,4R,5R,6S)-2,3,5,6-tetrahydroxy-4-(phosphonatooxy)cyclohexyl phosphate → phosphate + 1D-myo-inositol 4-phosphate(2-)  (cytosol)
   Genes: 100755639

19. phosphatidylinositol-4-phosphate 3-kinase (MI4PK)
   ATP(4-) + 1D-myo-inositol 4-phosphate(2-) → H+ + ADP(3-) + 1D-myo-Inositol 3,4-bisphosphate  (cytosol)

20. myo-inositol 4-phosphatase (MI4PP), EC 3.1.3.25
   H2O + 1D-myo-inositol 4-phosphate(2-) → phosphate + myo-inositol  (cytosol)
   Genes: (100763112) or (100760520)

21. inositol hexakisphosphate kinase, nuclear (MINOHPKn), EC 2.7.4.21
   ATP(4-) + myo-inositol hexakisphosphate(12-) → ADP(3-) + 5-diphospho-1D-myo-inositol pentakisphosphate(13-)  (nucleus)
   Genes: (100759816) or (100772883) or (100760280)

22. 5-diphosphoinositol-1,2,3,4,6-pentakisphosphate diphosphohydrolase, nuclear (PMI12346PHn), EC 3.6.1.52
   H2O + 5-diphospho-1D-myo-inositol pentakisphosphate(13-) → H+ + myo-inositol hexakisphosphate(12-) + phosphate  (nucleus)

23. phosphatidylinositol-3,4,5-trisphosphate 5-phosphatase (PI345P5P)
   H2O + 1-phosphatidyl-1D-myo-inositol 3,4,5-trisphosphate(7-) → phosphate + 1-phosphatidyl-1D-myo-inositol 3,4-bisphosphate(5-)  (cytosol)
   Genes: (100759837) or (100764735) or (100764873) or (100772102)

24. phosphatidylinositol-3,4-bisphosphate 3-phosphatase (PI34P3P), EC 3.1.3.64, 3.1.3.67
   H2O + 1-phosphatidyl-1D-myo-inositol 3,4-bisphosphate(5-) → phosphate + 1-phosphatidyl-1D-myo-inositol 4-phosphate(3-)  (cytosol)
   Genes: 100764294

25. phosphatidylinositol 4-phosphate 3-kinase (PI4P3K)
   ATP(4-) + 1-phosphatidyl-1D-myo-inositol 4-phosphate(3-) → H+ + ADP(3-) + 1-phosphatidyl-1D-myo-inositol 3,4-bisphosphate(5-)  (cytosol)
   Genes: ((100689251 or 100689252 or 100769225) and (100750761 or 100771181 or 100774067)) or (100765862 and (100751224 or 100751518)) or (100754324) or (100756350) or (100767102)

26. phosphatidylinositol-3,4-bisphosphate 4-phosphatase (PI34P4P), EC 3.1.3.66
   H2O + 1-phosphatidyl-1D-myo-inositol 3,4-bisphosphate(5-) → phosphate + 1-phosphatidyl-1D-myo-inositol 3-phosphate(3-)  (cytosol)
   Genes: (100767245) or (100771589)

27. phosphatidylinositol 3-phosphate 4-kinase (PI3P4K)
   ATP(4-) + 1-phosphatidyl-1D-myo-inositol 3-phosphate(3-) → H+ + ADP(3-) + 1-phosphatidyl-1D-myo-inositol 3,4-bisphosphate(5-)  (cytosol)
   Genes: (100750926) or (100753298) or (100772168) or (100765223) or (100755254)

28. phosphatidylinositol 3,4-bisphosphate 5-kinase (PI34P5K)
   ATP(4-) + 1-phosphatidyl-1D-myo-inositol 3,4-bisphosphate(5-) → H+ + ADP(3-) + 1-phosphatidyl-1D-myo-inositol 3,4,5-trisphosphate(7-)  (cytosol)
   Genes: (100750926) or (100753298) or (100772168)

29. phosphatidylinositol-3,4,5-trisphosphate 3-phosphatase (PI345P3P)
   H2O + 1-phosphatidyl-1D-myo-inositol 3,4,5-trisphosphate(7-) → phosphate + phosphatidylinositol 4,5-bisphosphate  (cytosol)
   Genes: 100764294

30. phosphatidylinositol 4,5-bisphosphate 3-kinase (PI45P3K)
   ATP(4-) + phosphatidylinositol 4,5-bisphosphate → H+ + ADP(3-) + 1-phosphatidyl-1D-myo-inositol 3,4,5-trisphosphate(7-)  (cytosol)
   Genes: (100689251 or 100689252 or 100769225) and (100750761 or 100771181 or 100774067)

31. phosphatidylinositol-4,5-bisphosphate 5-phosphatase (PI45P5P)
   H2O + phosphatidylinositol 4,5-bisphosphate → phosphate + 1-phosphatidyl-1D-myo-inositol 4-phosphate(3-)  (cytosol)
   Genes: (100751850) or (100757174) or (100759837) or (100761777) or (100764873) or (100774472) or (100774848)

32. phosphatidylinositol 4-phosphate phospholipase C (PI4PLC)
   H2O + 1-phosphatidyl-1D-myo-inositol 4-phosphate(3-) → H+ + diglyceride + (1R,2R,3R,4R,5R,6S)-2,3,5,6-tetrahydroxy-4-(phosphonatooxy)cyclohexyl phosphate  (cytosol)
   Genes: (100754031) or (100759620) or (100763459) or (100751509) or (100754217) or (100752475) or (100770957) or (100751979) or (100760134) or (100769697) or (100772560) or (100760731) or (100769053) or (100760460) or (100751872)

33. phosphatidylinositol-4-phosphate 4-phosphatase (PI4PP)
   H2O + 1-phosphatidyl-1D-myo-inositol 4-phosphate(3-) → phosphate + 1-phosphatidyl-1D-myo-inositol(1-)  (cytosol)

34. phosphatidylinositol 3-kinase (PIK3)
   ATP(4-) + 1-phosphatidyl-1D-myo-inositol(1-) → H+ + ADP(3-) + 1-phosphatidyl-1D-myo-inositol 3-phosphate(3-)  (cytosol)
   Genes: ((100689251 or 100689252 or 100769225) and (100750761 or 100771181 or 100774067)) or (100765862 and (100751224 or 100751518)) or (100765741 and 100769548) or (100754324) or (100756350) or (100767102)

35. phosphatidylinositol 3-phosphate 5-kinase (PI3P5K)
   ATP(4-) + 1-phosphatidyl-1D-myo-inositol 3-phosphate(3-) → H+ + ADP(3-) + 1-phosphatidyl-1D-myo-inositol 3,5-bisphosphate(5-)  (cytosol)
   Genes: (100750926) or (100772168) or (100753298) or (100758487)

36. phosphatidylinositol 5-kinase (PIK5)
   ATP(4-) + 1-phosphatidyl-1D-myo-inositol(1-) → H+ + ADP(3-) + 1-phosphatidyl-1D-myo-inositol 5-phosphate(3-)  (cytosol)
   Genes: (100750926) or (100772168) or (100753298)

37. phosphatidylinositol-5-phosphate 3-kinase (PI5P3K)
   ATP(4-) + 1-phosphatidyl-1D-myo-inositol 5-phosphate(3-) → H+ + ADP(3-) + 1-phosphatidyl-1D-myo-inositol 3,5-bisphosphate(5-)  (cytosol)

38. phosphatidylinositol-5-phosphate 4-kinase (PI5P4K)
   ATP(4-) + 1-phosphatidyl-1D-myo-inositol 5-phosphate(3-) → H+ + ADP(3-) + phosphatidylinositol 4,5-bisphosphate  (cytosol)
   Genes: (100764086) or (100755254) or (100765223)

39. phosphatidylinositol 4,5-bisphosphate phospholipase C (PI45PLC)
   H2O + phosphatidylinositol 4,5-bisphosphate → H+ + diglyceride + 1D-myo-inositol 1,4,5-trisphosphate(6-)  (cytosol)
   Genes: (100754031) or (100759620) or (100763459) or (100760460) or (100754217) or (100752475) or (100770957) or (100751979) or (100760134) or (100769697) or (100772560) or (100751872) or (100760731) or (100769053) or (100751509)

40. phosphatidylinositol-4,5-bisphosphate 4-phosphatase (PI45P4P)
   H2O + phosphatidylinositol 4,5-bisphosphate → phosphate + 1-phosphatidyl-1D-myo-inositol 5-phosphate(3-)  (cytosol)

41. phosphatidylinositol phospholipase C (PIPLC)
   H2O + 1-phosphatidyl-1D-myo-inositol(1-) → H+ + diglyceride + 1D-myo-inositol 1-phosphate(2-)  (cytosol)
   Genes: (100754031) or (100759620) or (100763459) or (100751509) or (100754217) or (100752475) or (100770957) or (100751979) or (100760134) or (100769697) or (100772560) or (100751872) or (100760731) or (100769053) or (100760460)

42. phosphatidylinositol-3,4-bisphosphate 3-phosphatase, nuclear (PI34P3Pn)
   H2O + 1-phosphatidyl-1D-myo-inositol 3,4-bisphosphate(5-) → 1-phosphatidyl-1D-myo-inositol 4-phosphate(3-) + phosphate  (nucleus)
   Genes: 100764294

43. phosphatidylinositol 4-phosphate phospholipase C, nucleus (PI4PLCn)
   H2O + 1-phosphatidyl-1D-myo-inositol 4-phosphate(3-) → H+ + diglyceride + (1R,2R,3R,4R,5R,6S)-2,3,5,6-tetrahydroxy-4-(phosphonatooxy)cyclohexyl phosphate  (nucleus)
   Genes: 100751979

44. phosphatidylinositol 4-phosphate 3-kinase, nuclear (PI4P3Kn)
   ATP(4-) + 1-phosphatidyl-1D-myo-inositol 4-phosphate(3-) → H+ + ADP(3-) + 1-phosphatidyl-1D-myo-inositol 3,4-bisphosphate(5-)  (nucleus)

45. phosphatidylinositol-3,4-bisphosphate 4-phosphatase, nuclear (PI34P4Pn)
   H2O + 1-phosphatidyl-1D-myo-inositol 3,4-bisphosphate(5-) → phosphate + 1-phosphatidyl-1D-myo-inositol 3-phosphate(3-)  (nucleus)

46. phosphatidylinositol-3-phosphate 3-phosphatase, nuclear (PI3P3Pn)
   H2O + 1-phosphatidyl-1D-myo-inositol 3-phosphate(3-) → phosphate + 1-phosphatidyl-1D-myo-inositol(1-)  (nucleus)
   Genes: 100764294

47. phosphatidylinositol phospholipase C, nucleus (PIPLCn)
   H2O + 1-phosphatidyl-1D-myo-inositol(1-) → H+ + diglyceride + 1D-myo-inositol 1-phosphate(2-)  (nucleus)
   Genes: 100751979

48. phosphatidylinositol 3-kinase, nuclear (PIK3n)
   ATP(4-) + 1-phosphatidyl-1D-myo-inositol(1-) → H+ + ADP(3-) + 1-phosphatidyl-1D-myo-inositol 3-phosphate(3-)  (nucleus)

49. phosphatidylinositol 3-phosphate 4-kinase, nuclear (PI3P4Kn)
   ATP(4-) + 1-phosphatidyl-1D-myo-inositol 3-phosphate(3-) → H+ + ADP(3-) + 1-phosphatidyl-1D-myo-inositol 3,4-bisphosphate(5-)  (nucleus)

50. phosphatidylinositol 3,4-bisphosphate 5-kinase, nuclear (PI34P5Kn)
   ATP(4-) + 1-phosphatidyl-1D-myo-inositol 3,4-bisphosphate(5-) → H+ + ADP(3-) + 1-phosphatidyl-1D-myo-inositol 3,4,5-trisphosphate(7-)  (nucleus)

51. phosphatidylinositol-3,4,5-trisphosphate 3-phosphatase, nuclear (PI345P3Pn)
   H2O + 1-phosphatidyl-1D-myo-inositol 3,4,5-trisphosphate(7-) → phosphate + phosphatidylinositol 4,5-bisphosphate  (nucleus)
   Genes: 100764294

52. phosphatidylinositol 4,5-bisphosphate 3-kinase, nuclear (PI45P3Kn)
   ATP(4-) + phosphatidylinositol 4,5-bisphosphate → H+ + ADP(3-) + 1-phosphatidyl-1D-myo-inositol 3,4,5-trisphosphate(7-)  (nucleus)

53. phosphatidylinositol-3,4,5-trisphosphate 5-phosphatase, nuclear (PI345P5Pn)
   H2O + 1-phosphatidyl-1D-myo-inositol 3,4,5-trisphosphate(7-) → 1-phosphatidyl-1D-myo-inositol 3,4-bisphosphate(5-) + phosphate  (nucleus)

54. phosphatidylinositol-4,5-bisphosphate 5-phosphatase, nuclear (PI45P5Pn)
   H2O + phosphatidylinositol 4,5-bisphosphate → 1-phosphatidyl-1D-myo-inositol 4-phosphate(3-) + phosphate  (nucleus)

55. phosphatidylinositol 4-phosphate 5-kinase, nuclear (PI4P5Kn)
   ATP(4-) + 1-phosphatidyl-1D-myo-inositol 4-phosphate(3-) → H+ + ADP(3-) + phosphatidylinositol 4,5-bisphosphate  (nucleus)

56. phosphatidylinositol 4-kinase, nuclear (PIK4n)
   ATP(4-) + 1-phosphatidyl-1D-myo-inositol(1-) → H+ + ADP(3-) + 1-phosphatidyl-1D-myo-inositol 4-phosphate(3-)  (nucleus)

57. phosphatidylinositol 5-kinase, nuclear (PIK5n)
   ATP(4-) + 1-phosphatidyl-1D-myo-inositol(1-) → H+ + 1-phosphatidyl-1D-myo-inositol 5-phosphate(3-) + ADP(3-)  (nucleus)

58. phosphatidylinositol-5-phosphate 4-kinase, nuclear (PI5P4Kn)
   ATP(4-) + 1-phosphatidyl-1D-myo-inositol 5-phosphate(3-) → H+ + ADP(3-) + phosphatidylinositol 4,5-bisphosphate  (nucleus)